Skeletal Muscle ['T3(81416)'] (ACabbia/tissueModels-distance): Transport, Nuclear
Organism: an organism or community that the file does not name
20 reactions.
The model file names no subsystems; reactions are grouped by the subsystem or pathway that their identifiers have in BiGG, VMH, KEGG or MetaCyc, so a group may be only a fragment of its pathway.

1. N-acetylneuraminate nuclear import
   N-acetylneuraminate [cytoplasm] -> N-acetylneuraminate [nucleus]

2. CMP-Sia nuclear export
   CMP-N-acetyl-beta-neuraminate(2-) [nucleus] -> CMP-N-acetyl-beta-neuraminate(2-) [cytoplasm]

3. CTP diffusion in nucleus
   CTP(4-) [cytoplasm] <-> CTP(4-) [nucleus]

4. dCTP diffusion in nucleus
   dCTP [cytoplasm] <-> dCTP [nucleus]

5. dUDP nuclear transport
   dUDP(3-) [cytoplasm] <-> dUDP(3-) [nucleus]

6. dUMP nuclear transport
   dUMP(2-) [cytoplasm] <-> dUMP(2-) [nucleus]

7. deoxyuridine  transport in nucleus
   2'-deoxyuridine [cytoplasm] <-> 2'-deoxyuridine [nucleus]

8. hydrogen peroxide nuclear transport
   hydrogen peroxide [cytoplasm] <-> hydrogen peroxide [nucleus]

9. H2O transport, nuclear
   H2O [nucleus] <-> H2O [cytoplasm]

10. inositol 1,3,4,5,6-pentakisphosphate nuclear transport (diffusion)
   myo-inositol 1,3,4,5,6-pentakisphosphate(10-) [cytoplasm] <-> myo-inositol 1,3,4,5,6-pentakisphosphate(10-) [nucleus]

11. inositol hexakisphosphate nuclear transport (diffusion)
   myo-inositol hexakisphosphate(12-) [cytoplasm] <-> myo-inositol hexakisphosphate(12-) [nucleus]

12. ammonia nuclear transport
   ammonium [cytoplasm] <-> ammonium [nucleus]

13. superoxide anion transport via diffusion (nucleus)
   superoxide [cytoplasm] <-> superoxide [nucleus]

14. O2 nuclear transport
   dioxygen [cytoplasm] <-> dioxygen [nucleus]

15. phosphatidylinositol nuclear transport (diffusion)
   1-phosphatidyl-1D-myo-inositol(1-) [cytoplasm] <-> 1-phosphatidyl-1D-myo-inositol(1-) [nucleus]

16. phosphatidylinositol 4,5-bisphosphate nuclear transport (diffusion)
   1-phosphatidyl-1D-myo-inositol 4,5-bisphosphate [cytoplasm] <-> 1-phosphatidyl-1D-myo-inositol 4,5-bisphosphate [nucleus]

17. phosphatidylinositol 4-phosphate nuclear transport (diffusion)
   1-phosphatidyl-1D-myo-inositol 4-phosphate(3-) [cytoplasm] <-> 1-phosphatidyl-1D-myo-inositol 4-phosphate(3-) [nucleus]

18. phosphate transport, nuclear
   phosphate [nucleus] <-> phosphate [cytoplasm]

19. Transport reaction
   diphosphate(3-) [cytoplasm] <-> diphosphate(3-) [nucleus]

20. transport of GABA
   gamma-aminobutyric acid [cytoplasm] -> gamma-aminobutyric acid [nucleus]